Lysine biosynthesis in Bacteriovorax marinus (strain ATCC BAA-682 / DSM 15412 / SJ)
Subsystem of Path2Models BMID000000140756, a genome-scale metabolic model of Bacteriovorax marinus (strain ATCC BAA-682 / DSM 15412 / SJ). It holds 16 reactions and 24 genes.
The model assigns no subsystems; reactions are grouped by the KEGG pathway of their KEGG reaction, so a group may be only a fragment of its pathway. Arrows are two-way because the pipeline did not curate directions.

- ATP + L-aspartate(1-) ⇌ 4-phosphonato-L-aspartic acid(2-) + ADP in the intracellular. ATP:L-aspartate 4-phosphotransferase (EC 2.7.2.4), encoded by BMS_1743 or MetaCyc_GJBX_1647_MONOMER or MetaCyc_GJBX_2424_MONOMER.
- H(+) + 4-phosphonato-L-aspartic acid(2-) + NADPH ⇌ L-aspartate 4-semialdehyde + NADP(+) + phosphate in the intracellular. L-Aspartate-4-semialdehyde:NADP+ oxidoreductase (phosphorylating) (EC 1.2.1.11), encoded by BMS_1740 or MetaCyc_GJBX_1646_MONOMER.
- pyruvate + L-aspartate 4-semialdehyde ⇌ H(+) + H2O + (4S)-4-hydroxy-2,3,4,5-tetrahydro-(2S)-dipicolinate in the intracellular. L-aspartate-4-semialdehyde hydro-lyase [adding pyruvate and cyclizing; (2S,4S)-4-hydroxy-2,3,4,5-tetrahydrodipicolinate-forming] (EC 4.3.3.-, 4.3.3.7), encoded by BMS_1745 or MetaCyc_GJBX_1649_MONOMER.
- H(+) + L-aspartate 4-semialdehyde + NADPH ⇌ L-homoserine zwitterion + NADP(+) in the intracellular. L-homoserine:NADP+ oxidoreductase (EC 1.1.1.3), encoded by MetaCyc_GJBX_1647_MONOMER.
- H(+) + NADPH + (S)-2,3-dihydrodipicolinate ⇌ (S)-2,3,4,5-tetrahydrodipicolinate(2-) + NADP(+) in the intracellular. 2,3,4,5-Tetrahydrodipicolinate:NADP+ oxidoreductase (EC 1.3.1.26), encoded by BMS_1744.
- H(+) + NADH(2-) + (S)-2,3-dihydrodipicolinate ⇌ (S)-2,3,4,5-tetrahydrodipicolinate(2-) + NAD(+) in the intracellular. 2,3,4,5-Tetrahydrodipicolinate:NAD+ oxidoreductase (EC 1.3.1.26), encoded by BMS_1744.
- H2O + L-saccharopine + NAD(+) ⇌ H(+) + NADH(2-) + 2-oxoglutarate + L-lysinium(1+) in the intracellular. N6-(L-1,3-Dicarboxypropyl)-L-lysine:NAD+ oxidoreductase (L-lysine-forming) (EC 1.5.1.7), encoded by BMS_1042 or BMS_3023.
- L-2-succinylamino-6-oxoheptanedioate(3-) + L-glutamate ⇌ N-(3-carboxylatopropionyl)-LL-2,6-diaminopimelate(2-) + 2-oxoglutarate in the intracellular. N-Succinyl-L-2,6-diaminoheptanedioate:2-oxoglutarate amino-transferase (EC 2.6.1.17), encoded by MetaCyc_GJBX_1592_MONOMER.
- succinate(2-) + (2S,6S)-2,6-diaminopimelic acid dizwitterion ⇌ N-(3-carboxylatopropionyl)-LL-2,6-diaminopimelate(2-) + H2O in the intracellular. N-Succinyl-LL-2,6-diaminoheptanedioate amidohydrolase (EC 3.5.1.18), encoded by MetaCyc_GJBX_817_MONOMER.
- H(+) + meso-2,6-diaminopimelic acid dizwitterion ⇌ CO(2) + L-lysinium(1+) in the intracellular. meso-2,6-diaminoheptanedioate carboxy-lyase (L-lysine-forming) (EC 4.1.1.20), encoded by BMS_1747 or BMS_2183 or MetaCyc_GJBX_1651_MONOMER or MetaCyc_GJBX_2070_MONOMER.
- H2O + (S)-2,3,4,5-tetrahydrodipicolinate(2-) + succinyl-CoA(5-) ⇌ CoA + L-2-succinylamino-6-oxoheptanedioate(3-) in the intracellular. Succinyl-CoA:2,3,4,5-tetrahydropyridine-2,6-dicarboxylate N-succinyltransferase (EC 2.3.1.117), encoded by BMS_1746.
- H(+) + H2O + (S)-2,3,4,5-tetrahydrodipicolinate(2-) ⇌ (S)-2-amino-6-oxopimelate in the intracellular. R04336 (EC 3.5.99.-), no gene assigned.
- H(+) + UDP-N-acetylmuramoyl-L-alanyl-D-glutamyl-6-carboxy-L-lysyl-D-alanyl-D-alanine + ADP + phosphate ⇌ UDP-N-acetylmuramoyl-L-alanyl-D-gamma-glutamyl-meso-2,6-diaminoheptanedioate(4-) + ATP + D-alanyl-D-alanine in the intracellular. UDP-N-acetylmuramoyl-L-alanyl-D-glutamyl-meso-2,6-diaminoheptanedioate:D-alanyl-D-alanine ligase(ADP-forming) (EC 6.3.2.10, 6.3.2.15), encoded by BMS_0061 or MetaCyc_GJBX_64_MONOMER.
- H(+) + UDP-N-acetylmuramoyl-L-alanyl-D-gamma-glutamyl-meso-2,6-diaminoheptanedioate(4-) + ADP + phosphate ⇌ ATP + meso-2,6-diaminopimelic acid dizwitterion + UDP-N-acetylmuramoyl-L-alanyl-D-glutamate(4-) in the intracellular. UDP-N-acetylmuramoyl-L-alanyl-D-glutamate:(L)-meso-2,6-diaminoheptanedioate gamma-ligase (ADP-forming) (EC 6.3.2.13), encoded by BMS_0060 or MetaCyc_GJBX_63_MONOMER.
- (2S,6S)-2,6-diaminopimelic acid dizwitterion ⇌ meso-2,6-diaminopimelic acid dizwitterion in the intracellular. LL-2,6-Diaminoheptanedioate 2-epimerase (EC 5.1.1.7), encoded by BMS_3091 or MetaCyc_GJBX_2939_MONOMER.
- H2O + but-1-ene-1,2,4-tricarboxylate ⇌ (2R)-homocitrate in the intracellular. 2-Hydroxybutane-1,2,4-tricarboxylate hydro-lyase (EC 4.2.1.114, 4.2.1.36, 4.2.1.79), encoded by BMS_2422.